# Fatty acid metabolism - Bosea vaviloviae
KEGG pathway bvv01212
Organism: Bosea vaviloviae (Prokaryotes > Bacteria > Alphaproteobacteria > Allobosea)
The steps and any description are KEGG's general ones. This genome's genes are matched to them by orthology.
Class: Pathway map

[Fatty acid biosynthesis, elongation (module M00083, complete in this genome)]
1. Acetyl-[acyl-carrier protein] + Malonyl-[acyl-carrier protein] => Acetoacetyl-[acp]. Acetyl-[acyl-carrier protein] + Malonyl-[acyl-carrier protein] <=> Acetoacetyl-[acp] + CO2 + Acyl-carrier protein (R04355, EC 2.3.1.179, 2.3.1.41). Catalysed by 3-oxoacyl-[acyl-carrier-protein] synthase I: BHK69_07715; 3-oxoacyl-[acyl-carrier-protein] synthase II: BHK69_04300, BHK69_04305, BHK69_20385, BHK69_24195.
2. Acetoacetyl-[acp] => (3R)-3-Hydroxybutanoyl-[acyl-carrier protein]. (3R)-3-Hydroxybutanoyl-[acyl-carrier protein] + NADP+ <=> Acetoacetyl-[acp] + NADPH + H+ (R04533, EC 1.1.1.100). Catalysed by 3-oxoacyl-[acyl-carrier protein] reductase: BHK69_00250, BHK69_04310, BHK69_14555, BHK69_16075, BHK69_16770, BHK69_17080, BHK69_17655, BHK69_17870, BHK69_20395, BHK69_24520, BHK69_25455, fabG (BHK69_27035), BHK69_29530.
3. (3R)-3-Hydroxybutanoyl-[acyl-carrier protein] => But-2-enoyl-[acyl-carrier protein]. (3R)-3-Hydroxybutanoyl-[acyl-carrier protein] <=> But-2-enoyl-[acyl-carrier protein] + H2O (R04428, EC 4.2.1.59). Catalysed by 3-hydroxyacyl-[acyl-carrier protein] dehydratase / trans-2-decenoyl-[acyl-carrier protein] isomerase: BHK69_07710; 3-hydroxyacyl-[acyl-carrier-protein] dehydratase: BHK69_04295, BHK69_20200.
4. But-2-enoyl-[acyl-carrier protein] => Butyryl-[acp]. Butyryl-[acp] + NAD+ <=> But-2-enoyl-[acyl-carrier protein] + NADH + H+ (R04429, EC 1.3.1.9). Catalysed by enoyl-[acyl-carrier protein] reductase I: BHK69_07725, BHK69_27675. Alternatively: Butyryl-[acp] + NADP+ <=> But-2-enoyl-[acyl-carrier protein] + NADPH + H+ (R04430, EC 1.3.1.10). Catalysed by enoyl-[acyl-carrier protein] reductase I: BHK69_07725, BHK69_27675.
5. Butyryl-[acp] + Malonyl-[acyl-carrier protein] => 3-Oxohexanoyl-[acp]. Butyryl-[acp] + Malonyl-[acyl-carrier protein] <=> 3-Oxohexanoyl-[acp] + CO2 + Acyl-carrier protein (R04952, EC 2.3.1.179, 2.3.1.41). Catalysed by 3-oxoacyl-[acyl-carrier-protein] synthase I: BHK69_07715; 3-oxoacyl-[acyl-carrier-protein] synthase II: BHK69_04300, BHK69_04305, BHK69_20385, BHK69_24195.
6. 3-Oxohexanoyl-[acp] => (3R)-3-Hydroxyhexanoyl-[acyl-carrier protein]. (3R)-3-Hydroxyhexanoyl-[acyl-carrier protein] + NADP+ <=> 3-Oxohexanoyl-[acp] + NADPH + H+ (R04953, EC 1.1.1.100). Catalysed by 3-oxoacyl-[acyl-carrier protein] reductase: BHK69_00250, BHK69_04310, BHK69_14555, BHK69_16075, BHK69_16770, BHK69_17080, BHK69_17655, BHK69_17870, BHK69_20395, BHK69_24520, BHK69_25455, fabG, BHK69_29530.
7. (3R)-3-Hydroxyhexanoyl-[acyl-carrier protein] => trans-Hex-2-enoyl-[acp]. (3R)-3-Hydroxyhexanoyl-[acyl-carrier protein] <=> trans-Hex-2-enoyl-[acp] + H2O (R04954, EC 4.2.1.59). Catalysed by 3-hydroxyacyl-[acyl-carrier protein] dehydratase / trans-2-decenoyl-[acyl-carrier protein] isomerase: BHK69_07710; 3-hydroxyacyl-[acyl-carrier-protein] dehydratase: BHK69_04295, BHK69_20200.
8. trans-Hex-2-enoyl-[acp] => Hexanoyl-[acp]. Hexanoyl-[acp] + NAD+ <=> trans-Hex-2-enoyl-[acp] + NADH + H+ (R04955, EC 1.3.1.9). Catalysed by enoyl-[acyl-carrier protein] reductase I: BHK69_07725, BHK69_27675. Alternatively: Hexanoyl-[acp] + NADP+ <=> trans-Hex-2-enoyl-[acp] + NADPH + H+ (R04956, EC 1.3.1.10). Catalysed by enoyl-[acyl-carrier protein] reductase I: BHK69_07725, BHK69_27675.
9. Hexanoyl-[acp] + Malonyl-[acyl-carrier protein] => 3-Oxooctanoyl-[acp]. Hexanoyl-[acp] + Malonyl-[acyl-carrier protein] <=> 3-Oxooctanoyl-[acp] + CO2 + Acyl-carrier protein (R04957, EC 2.3.1.179, 2.3.1.41). Catalysed by 3-oxoacyl-[acyl-carrier-protein] synthase I: BHK69_07715; 3-oxoacyl-[acyl-carrier-protein] synthase II: BHK69_04300, BHK69_04305, BHK69_20385, BHK69_24195.
10. 3-Oxooctanoyl-[acp] => (3R)-3-Hydroxyoctanoyl-[acyl-carrier protein]. (3R)-3-Hydroxyoctanoyl-[acyl-carrier protein] + NADP+ <=> 3-Oxooctanoyl-[acp] + NADPH + H+ (R04536, EC 1.1.1.100). Catalysed by 3-oxoacyl-[acyl-carrier protein] reductase: BHK69_00250, BHK69_04310, BHK69_14555, BHK69_16075, BHK69_16770, BHK69_17080, BHK69_17655, BHK69_17870, BHK69_20395, BHK69_24520, BHK69_25455, fabG, BHK69_29530.
11. (3R)-3-Hydroxyoctanoyl-[acyl-carrier protein] => trans-Oct-2-enoyl-[acp]. (3R)-3-Hydroxyoctanoyl-[acyl-carrier protein] <=> trans-Oct-2-enoyl-[acp] + H2O (R04537, EC 4.2.1.59). Catalysed by 3-hydroxyacyl-[acyl-carrier protein] dehydratase / trans-2-decenoyl-[acyl-carrier protein] isomerase: BHK69_07710; 3-hydroxyacyl-[acyl-carrier-protein] dehydratase: BHK69_04295, BHK69_20200.
12. trans-Oct-2-enoyl-[acp] => Octanoyl-[acp]. Octanoyl-[acp] + NAD+ <=> trans-Oct-2-enoyl-[acp] + NADH + H+ (R04958, EC 1.3.1.9). Catalysed by enoyl-[acyl-carrier protein] reductase I: BHK69_07725, BHK69_27675. Alternatively: Octanoyl-[acp] + NADP+ <=> trans-Oct-2-enoyl-[acp] + NADPH + H+ (R04959, EC 1.3.1.10). Catalysed by enoyl-[acyl-carrier protein] reductase I: BHK69_07725, BHK69_27675.
13. Octanoyl-[acp] + Malonyl-[acyl-carrier protein] => 3-Oxodecanoyl-[acp]. Octanoyl-[acp] + Malonyl-[acyl-carrier protein] <=> 3-Oxodecanoyl-[acp] + CO2 + Acyl-carrier protein (R04960, EC 2.3.1.179, 2.3.1.41). Catalysed by 3-oxoacyl-[acyl-carrier-protein] synthase I: BHK69_07715; 3-oxoacyl-[acyl-carrier-protein] synthase II: BHK69_04300, BHK69_04305, BHK69_20385, BHK69_24195.
14. 3-Oxodecanoyl-[acp] => (3R)-3-Hydroxydecanoyl-[acyl-carrier protein]. (3R)-3-Hydroxydecanoyl-[acyl-carrier protein] + NADP+ <=> 3-Oxodecanoyl-[acp] + NADPH (R04534, EC 1.1.1.100). Catalysed by 3-oxoacyl-[acyl-carrier protein] reductase: BHK69_00250, BHK69_04310, BHK69_14555, BHK69_16075, BHK69_16770, BHK69_17080, BHK69_17655, BHK69_17870, BHK69_20395, BHK69_24520, BHK69_25455, fabG, BHK69_29530.
15. (3R)-3-Hydroxydecanoyl-[acyl-carrier protein] => trans-Dec-2-enoyl-[acp]. (3R)-3-Hydroxydecanoyl-[acyl-carrier protein] <=> trans-Dec-2-enoyl-[acp] + H2O (R04535, EC 4.2.1.59). Catalysed by 3-hydroxyacyl-[acyl-carrier protein] dehydratase / trans-2-decenoyl-[acyl-carrier protein] isomerase: BHK69_07710; 3-hydroxyacyl-[acyl-carrier-protein] dehydratase: BHK69_04295, BHK69_20200.
16. trans-Dec-2-enoyl-[acp] => Decanoyl-[acp]. Decanoyl-[acp] + NAD+ <=> trans-Dec-2-enoyl-[acp] + NADH + H+ (R04961, EC 1.3.1.9). Catalysed by enoyl-[acyl-carrier protein] reductase I: BHK69_07725, BHK69_27675. Alternatively: Decanoyl-[acp] + NADP+ <=> trans-Dec-2-enoyl-[acp] + NADPH + H+ (R04962, EC 1.3.1.10). Catalysed by enoyl-[acyl-carrier protein] reductase I: BHK69_07725, BHK69_27675.
17. Decanoyl-[acp] + Malonyl-[acyl-carrier protein] => 3-Oxododecanoyl-[acp]. Decanoyl-[acp] + Malonyl-[acyl-carrier protein] <=> 3-Oxododecanoyl-[acp] + CO2 + Acyl-carrier protein (R04963, EC 2.3.1.179, 2.3.1.41). Catalysed by 3-oxoacyl-[acyl-carrier-protein] synthase I: BHK69_07715; 3-oxoacyl-[acyl-carrier-protein] synthase II: BHK69_04300, BHK69_04305, BHK69_20385, BHK69_24195.
18. 3-Oxododecanoyl-[acp] => (3R)-3-Hydroxydodecanoyl-[acyl-carrier protein]. (3R)-3-Hydroxydodecanoyl-[acyl-carrier protein] + NADP+ <=> 3-Oxododecanoyl-[acp] + NADPH + H+ (R04964, EC 1.1.1.100). Catalysed by 3-oxoacyl-[acyl-carrier protein] reductase: BHK69_00250, BHK69_04310, BHK69_14555, BHK69_16075, BHK69_16770, BHK69_17080, BHK69_17655, BHK69_17870, BHK69_20395, BHK69_24520, BHK69_25455, fabG, BHK69_29530.
19. (3R)-3-Hydroxydodecanoyl-[acyl-carrier protein] => trans-Dodec-2-enoyl-[acp]. (3R)-3-Hydroxydodecanoyl-[acyl-carrier protein] <=> trans-Dodec-2-enoyl-[acp] + H2O (R04965, EC 4.2.1.59). Catalysed by 3-hydroxyacyl-[acyl-carrier protein] dehydratase / trans-2-decenoyl-[acyl-carrier protein] isomerase: BHK69_07710; 3-hydroxyacyl-[acyl-carrier-protein] dehydratase: BHK69_04295, BHK69_20200.
20. trans-Dodec-2-enoyl-[acp] => Dodecanoyl-[acyl-carrier protein]. Dodecanoyl-[acyl-carrier protein] + NAD+ <=> trans-Dodec-2-enoyl-[acp] + NADH + H+ (R04724, EC 1.3.1.9). Catalysed by enoyl-[acyl-carrier protein] reductase I: BHK69_07725, BHK69_27675. Alternatively: Dodecanoyl-[acyl-carrier protein] + NADP+ <=> trans-Dodec-2-enoyl-[acp] + NADPH + H+ (R04725, EC 1.3.1.10). Catalysed by enoyl-[acyl-carrier protein] reductase I: BHK69_07725, BHK69_27675.
21. Dodecanoyl-[acyl-carrier protein] + Malonyl-[acyl-carrier protein] => 3-Oxotetradecanoyl-[acp]. Dodecanoyl-[acyl-carrier protein] + Malonyl-[acyl-carrier protein] <=> 3-Oxotetradecanoyl-[acp] + CO2 + Acyl-carrier protein (R04726, EC 2.3.1.179, 2.3.1.41). Catalysed by 3-oxoacyl-[acyl-carrier-protein] synthase I: BHK69_07715; 3-oxoacyl-[acyl-carrier-protein] synthase II: BHK69_04300, BHK69_04305, BHK69_20385, BHK69_24195.
22. 3-Oxotetradecanoyl-[acp] => (3R)-3-Hydroxytetradecanoyl-[acyl-carrier protein]. (3R)-3-Hydroxytetradecanoyl-[acyl-carrier protein] + NADP+ <=> 3-Oxotetradecanoyl-[acp] + NADPH + H+ (R04566, EC 1.1.1.100). Catalysed by 3-oxoacyl-[acyl-carrier protein] reductase: BHK69_00250, BHK69_04310, BHK69_14555, BHK69_16075, BHK69_16770, BHK69_17080, BHK69_17655, BHK69_17870, BHK69_20395, BHK69_24520, BHK69_25455, fabG, BHK69_29530.
23. (3R)-3-Hydroxytetradecanoyl-[acyl-carrier protein] => trans-Tetradec-2-enoyl-[acp]. (3R)-3-Hydroxytetradecanoyl-[acyl-carrier protein] <=> trans-Tetradec-2-enoyl-[acp] + H2O (R04568, EC 4.2.1.59). Catalysed by 3-hydroxyacyl-[acyl-carrier protein] dehydratase / trans-2-decenoyl-[acyl-carrier protein] isomerase: BHK69_07710; 3-hydroxyacyl-[acyl-carrier-protein] dehydratase: BHK69_04295, BHK69_20200.
24. trans-Tetradec-2-enoyl-[acp] => Tetradecanoyl-[acp]. Tetradecanoyl-[acp] + NAD+ <=> trans-Tetradec-2-enoyl-[acp] + NADH + H+ (R04966, EC 1.3.1.9). Catalysed by enoyl-[acyl-carrier protein] reductase I: BHK69_07725, BHK69_27675. Alternatively: Tetradecanoyl-[acp] + NADP+ <=> trans-Tetradec-2-enoyl-[acp] + NADPH + H+ (R04967, EC 1.3.1.10). Catalysed by enoyl-[acyl-carrier protein] reductase I: BHK69_07725, BHK69_27675.
25. Tetradecanoyl-[acp] + Malonyl-[acyl-carrier protein] => 3-Oxohexadecanoyl-[acp]. Tetradecanoyl-[acp] + Malonyl-[acyl-carrier protein] <=> 3-Oxohexadecanoyl-[acp] + CO2 + Acyl-carrier protein (R04968, EC 2.3.1.179, 2.3.1.41). Catalysed by 3-oxoacyl-[acyl-carrier-protein] synthase I: BHK69_07715; 3-oxoacyl-[acyl-carrier-protein] synthase II: BHK69_04300, BHK69_04305, BHK69_20385, BHK69_24195.
26. 3-Oxohexadecanoyl-[acp] => (3R)-3-Hydroxypalmitoyl-[acyl-carrier protein]. (3R)-3-Hydroxypalmitoyl-[acyl-carrier protein] + NADP+ <=> 3-Oxohexadecanoyl-[acp] + NADPH + H+ (R04543, EC 1.1.1.100). Catalysed by 3-oxoacyl-[acyl-carrier protein] reductase: BHK69_00250, BHK69_04310, BHK69_14555, BHK69_16075, BHK69_16770, BHK69_17080, BHK69_17655, BHK69_17870, BHK69_20395, BHK69_24520, BHK69_25455, fabG, BHK69_29530.
27. (3R)-3-Hydroxypalmitoyl-[acyl-carrier protein] => trans-Hexadec-2-enoyl-[acp]. (3R)-3-Hydroxypalmitoyl-[acyl-carrier protein] <=> trans-Hexadec-2-enoyl-[acp] + H2O (R04544, EC 4.2.1.59). Catalysed by 3-hydroxyacyl-[acyl-carrier protein] dehydratase / trans-2-decenoyl-[acyl-carrier protein] isomerase: BHK69_07710; 3-hydroxyacyl-[acyl-carrier-protein] dehydratase: BHK69_04295, BHK69_20200.
28. trans-Hexadec-2-enoyl-[acp] => Hexadecanoyl-[acp]. Hexadecanoyl-[acp] + NAD+ <=> trans-Hexadec-2-enoyl-[acp] + NADH + H+ (R04969, EC 1.3.1.9). Catalysed by enoyl-[acyl-carrier protein] reductase I: BHK69_07725, BHK69_27675. Alternatively: Hexadecanoyl-[acp] + NADP+ <=> trans-Hexadec-2-enoyl-[acp] + NADPH + H+ (R04970, EC 1.3.1.10). Catalysed by enoyl-[acyl-carrier protein] reductase I: BHK69_07725, BHK69_27675.

[beta-Oxidation (module M00087, complete in this genome)]
1. Palmitoyl-CoA => trans-Hexadec-2-enoyl-CoA. Palmitoyl-CoA + FAD <=> trans-Hexadec-2-enoyl-CoA + FADH2 (R01279, EC 1.3.8.7). Catalysed by acyl-CoA dehydrogenase: BHK69_10255, BHK69_16305, BHK69_16400, BHK69_17905.
2. trans-Hexadec-2-enoyl-CoA <=> (S)-3-Hydroxyhexadecanoyl-CoA. (S)-3-Hydroxyhexadecanoyl-CoA <=> trans-Hexadec-2-enoyl-CoA + H2O (R04738, EC 4.2.1.17). Catalysed by enoyl-CoA hydratase: BHK69_05120; 3-hydroxyacyl-CoA dehydrogenase / enoyl-CoA hydratase / 3-hydroxybutyryl-CoA epimerase: BHK69_10670.
3. (S)-3-Hydroxyhexadecanoyl-CoA <=> 3-Oxopalmitoyl-CoA. (S)-3-Hydroxyhexadecanoyl-CoA + NAD+ <=> 3-Oxopalmitoyl-CoA + NADH + H+ (R04737, EC 1.1.1.35). Catalysed by 3-hydroxyacyl-CoA dehydrogenase / enoyl-CoA hydratase / 3-hydroxybutyryl-CoA epimerase: BHK69_10670; 3-hydroxyacyl-CoA dehydrogenase: BHK69_29025.
4. 3-Oxopalmitoyl-CoA <=> Tetradecanoyl-CoA + Acetyl-CoA. Reaction R03991. No gene is listed for this step.
5. Tetradecanoyl-CoA => trans-Tetradec-2-enoyl-CoA. Tetradecanoyl-CoA + FAD <=> trans-Tetradec-2-enoyl-CoA + FADH2 (R03990, EC 1.3.8.7). Catalysed by acyl-CoA dehydrogenase: BHK69_10255, BHK69_16305, BHK69_16400, BHK69_17905.
6. trans-Tetradec-2-enoyl-CoA <=> (S)-3-Hydroxytetradecanoyl-CoA. (S)-3-Hydroxytetradecanoyl-CoA <=> trans-Tetradec-2-enoyl-CoA + H2O (R04740, EC 4.2.1.17). Catalysed by enoyl-CoA hydratase: BHK69_05120; 3-hydroxyacyl-CoA dehydrogenase / enoyl-CoA hydratase / 3-hydroxybutyryl-CoA epimerase: BHK69_10670.
7. (S)-3-Hydroxytetradecanoyl-CoA <=> 3-Oxotetradecanoyl-CoA. (S)-3-Hydroxytetradecanoyl-CoA + NAD+ <=> 3-Oxotetradecanoyl-CoA + NADH (R04739, EC 1.1.1.35). Catalysed by 3-hydroxyacyl-CoA dehydrogenase / enoyl-CoA hydratase / 3-hydroxybutyryl-CoA epimerase: BHK69_10670; 3-hydroxyacyl-CoA dehydrogenase: BHK69_29025.
8. 3-Oxotetradecanoyl-CoA <=> Lauroyl-CoA + Acetyl-CoA. Reaction R03858. No gene is listed for this step.
9. Lauroyl-CoA => 2-trans-Dodecenoyl-CoA. Lauroyl-CoA + FAD <=> 2-trans-Dodecenoyl-CoA + FADH2 (R03857, EC 1.3.8.7). Catalysed by acyl-CoA dehydrogenase: BHK69_10255, BHK69_16305, BHK69_16400, BHK69_17905.
10. 2-trans-Dodecenoyl-CoA <=> (S)-3-Hydroxydodecanoyl-CoA. (S)-3-Hydroxydodecanoyl-CoA <=> 2-trans-Dodecenoyl-CoA + H2O (R04170, EC 4.2.1.17). Catalysed by enoyl-CoA hydratase: BHK69_05120; 3-hydroxyacyl-CoA dehydrogenase / enoyl-CoA hydratase / 3-hydroxybutyryl-CoA epimerase: BHK69_10670.
11. (S)-3-Hydroxydodecanoyl-CoA <=> 3-Oxododecanoyl-CoA. (S)-3-Hydroxydodecanoyl-CoA + NAD+ <=> 3-Oxododecanoyl-CoA + NADH + H+ (R04741, EC 1.1.1.35). Catalysed by 3-hydroxyacyl-CoA dehydrogenase / enoyl-CoA hydratase / 3-hydroxybutyryl-CoA epimerase: BHK69_10670; 3-hydroxyacyl-CoA dehydrogenase: BHK69_29025.
12. 3-Oxododecanoyl-CoA <=> Decanoyl-CoA + Acetyl-CoA. Reaction R04742. No gene is listed for this step.
13. Decanoyl-CoA => trans-Dec-2-enoyl-CoA. Decanoyl-CoA + FAD <=> trans-Dec-2-enoyl-CoA + FADH2 (R04754, EC 1.3.8.7). Catalysed by acyl-CoA dehydrogenase: BHK69_10255, BHK69_16305, BHK69_16400, BHK69_17905.
14. trans-Dec-2-enoyl-CoA <=> (S)-Hydroxydecanoyl-CoA. (S)-Hydroxydecanoyl-CoA <=> trans-Dec-2-enoyl-CoA + H2O (R04744, EC 4.2.1.17). Catalysed by enoyl-CoA hydratase: BHK69_05120; 3-hydroxyacyl-CoA dehydrogenase / enoyl-CoA hydratase / 3-hydroxybutyryl-CoA epimerase: BHK69_10670.
15. (S)-Hydroxydecanoyl-CoA <=> 3-Oxodecanoyl-CoA. (S)-Hydroxydecanoyl-CoA + NAD+ <=> 3-Oxodecanoyl-CoA + NADH + H+ (R04743, EC 1.1.1.35). Catalysed by 3-hydroxyacyl-CoA dehydrogenase: BHK69_29025.
16. 3-Oxodecanoyl-CoA <=> Octanoyl-CoA + Acetyl-CoA. Reaction R03778. No gene is listed for this step.
17. Octanoyl-CoA => trans-Oct-2-enoyl-CoA. Octanoyl-CoA + FAD <=> trans-Oct-2-enoyl-CoA + FADH2 (R03777, EC 1.3.8.7). Catalysed by acyl-CoA dehydrogenase: BHK69_10255, BHK69_16305, BHK69_16400, BHK69_17905.
18. trans-Oct-2-enoyl-CoA <=> (S)-3-Hydroxyoctanoyl-CoA. (S)-3-Hydroxyoctanoyl-CoA <=> trans-Oct-2-enoyl-CoA + H2O (R04746, EC 4.2.1.17). Catalysed by enoyl-CoA hydratase: BHK69_05120; 3-hydroxyacyl-CoA dehydrogenase / enoyl-CoA hydratase / 3-hydroxybutyryl-CoA epimerase: BHK69_10670.
19. (S)-3-Hydroxyoctanoyl-CoA <=> 3-Oxooctanoyl-CoA. (S)-3-Hydroxyoctanoyl-CoA + NAD+ <=> 3-Oxooctanoyl-CoA + NADH + H+ (R04745, EC 1.1.1.35). Catalysed by 3-hydroxyacyl-CoA dehydrogenase / enoyl-CoA hydratase / 3-hydroxybutyryl-CoA epimerase: BHK69_10670; 3-hydroxyacyl-CoA dehydrogenase: BHK69_29025.
20. 3-Oxooctanoyl-CoA <=> Hexanoyl-CoA + Acetyl-CoA. Reaction R04747. No gene is listed for this step.
21. Hexanoyl-CoA => trans-Hex-2-enoyl-CoA. Hexanoyl-CoA + FAD <=> trans-Hex-2-enoyl-CoA + FADH2 (R04751, EC 1.3.8.7). Catalysed by acyl-CoA dehydrogenase: BHK69_10255, BHK69_16305, BHK69_16400, BHK69_17905.
22. trans-Hex-2-enoyl-CoA <=> (S)-Hydroxyhexanoyl-CoA. (S)-Hydroxyhexanoyl-CoA <=> trans-Hex-2-enoyl-CoA + H2O (R04749, EC 4.2.1.17). Catalysed by enoyl-CoA hydratase: BHK69_05120; 3-hydroxyacyl-CoA dehydrogenase / enoyl-CoA hydratase / 3-hydroxybutyryl-CoA epimerase: BHK69_10670.
23. (S)-Hydroxyhexanoyl-CoA <=> 3-Oxohexanoyl-CoA. (S)-Hydroxyhexanoyl-CoA + NAD+ <=> 3-Oxohexanoyl-CoA + NADH + H+ (R04748, EC 1.1.1.35). Catalysed by 3-hydroxyacyl-CoA dehydrogenase / enoyl-CoA hydratase / 3-hydroxybutyryl-CoA epimerase: BHK69_10670; 3-hydroxyacyl-CoA dehydrogenase: BHK69_29025.
24. 3-Oxohexanoyl-CoA <=> Butanoyl-CoA + Acetyl-CoA. Acetyl-CoA + Butanoyl-CoA <=> CoA + 3-Oxohexanoyl-CoA (R01177, EC 2.3.1.9). Catalysed by acetyl-CoA C-acetyltransferase: BHK69_00800, BHK69_07420, BHK69_10665, BHK69_28715, BHK69_29015.
25. Butanoyl-CoA <=> Crotonoyl-CoA. Butanoyl-CoA + FAD <=> FADH2 + Crotonoyl-CoA (R01175, EC 1.3.8.7). Catalysed by acyl-CoA dehydrogenase: BHK69_10255, BHK69_16305, BHK69_16400, BHK69_17905.
26. Crotonoyl-CoA <=> (S)-3-Hydroxybutanoyl-CoA. (S)-3-Hydroxybutanoyl-CoA <=> Crotonoyl-CoA + H2O (R03026, EC 4.2.1.17). Catalysed by enoyl-CoA hydratase: BHK69_05120; 3-hydroxyacyl-CoA dehydrogenase / enoyl-CoA hydratase / 3-hydroxybutyryl-CoA epimerase: BHK69_10670.
27. (S)-3-Hydroxybutanoyl-CoA <=> Acetoacetyl-CoA. (S)-3-Hydroxybutanoyl-CoA + NAD+ <=> Acetoacetyl-CoA + NADH + H+ (R01975, EC 1.1.1.35). Catalysed by 3-hydroxyacyl-CoA dehydrogenase / enoyl-CoA hydratase / 3-hydroxybutyryl-CoA epimerase: BHK69_10670; 3-hydroxyacyl-CoA dehydrogenase: BHK69_29025.
28. Acetoacetyl-CoA <=> Acetyl-CoA. 2 Acetyl-CoA <=> CoA + Acetoacetyl-CoA (R00238, EC 2.3.1.9). Catalysed by acetyl-CoA C-acetyltransferase: BHK69_00800, BHK69_07420, BHK69_10665, BHK69_28715, BHK69_29015.

[Fatty acid biosynthesis, initiation (module M00082, complete in this genome)]
1. Acetyl-CoA => Malonyl-CoA. ATP + Acetyl-CoA + HCO3- <=> ADP + Orthophosphate + Malonyl-CoA (R00742, EC 6.4.1.2). Catalysed by acetyl-CoA carboxylase, biotin carboxylase subunit: BHK69_19205, BHK69_21535; acetyl-CoA carboxylase carboxyl transferase subunit alpha: BHK69_01630; acetyl-CoA carboxylase carboxyl transferase subunit beta: BHK69_05890; acetyl-CoA carboxylase biotin carboxyl carrier protein: BHK69_19210, BHK69_21520, BHK69_21540.
2. Malonyl-CoA => Malonyl-[acyl-carrier protein]. Malonyl-CoA + Acyl-carrier protein <=> CoA + Malonyl-[acyl-carrier protein] (R01626, EC 2.3.1.39). Catalysed by [acyl-carrier-protein] S-malonyltransferase: BHK69_20400.
3. From the substrate of step 1: Acetyl-CoA => Acetyl-[acyl-carrier protein]. Reaction R01624. No gene is listed for this step.
4. Acetyl-[acyl-carrier protein] + Malonyl-[acyl-carrier protein] => Acetoacetyl-[acp]. Reaction R04355 (BHK69_07715, BHK69_04300, BHK69_04305, BHK69_20385, BHK69_24195), as in step 1 of module M00083.
  Alternative to steps 3-4: Acetyl-CoA + Malonyl-[acyl-carrier protein] => Acetoacetyl-[acp]. Acetyl-CoA + Malonyl-[acyl-carrier protein] <=> Acetoacetyl-[acp] + CoA + CO2 (R10707, EC 2.3.1.180). Catalysed by 3-oxoacyl-[acyl-carrier-protein] synthase III: BHK69_16995.

[Further reactions]
  Hexadecanoic acid => Palmitoyl-CoA. ATP + Hexadecanoic acid + CoA <=> AMP + Palmitoyl-CoA + Diphosphate (R01280, EC 6.2.1.3). Catalysed by long-chain-fatty-acid---CoA ligase: BHK69_01550, BHK69_07455, BHK69_13930, BHK69_26485, BHK69_29020.
  Hexadecanoyl-[acp] => 3-Oxostearoyl-[acp]. Hexadecanoyl-[acp] + Malonyl-[acyl-carrier protein] <=> 3-Oxostearoyl-[acp] + Acyl-carrier protein + CO2 (R07762, EC 2.3.1.179, 2.3.1.41). Catalysed by 3-oxoacyl-[acyl-carrier-protein] synthase I: BHK69_07715; 3-oxoacyl-[acyl-carrier-protein] synthase II: BHK69_04300, BHK69_04305, BHK69_20385, BHK69_24195.
  3-Oxostearoyl-[acp] => (3R)-3-Hydroxyoctadecanoyl-[acyl-carrier protein]. 3-Oxostearoyl-[acp] + NADPH + H+ <=> (3R)-3-Hydroxyoctadecanoyl-[acyl-carrier protein] + NADP+ (R07763, EC 1.1.1.100). Catalysed by 3-oxoacyl-[acyl-carrier protein] reductase: BHK69_00250, BHK69_04310, BHK69_14555, BHK69_16075, BHK69_16770, BHK69_17080, BHK69_17655, BHK69_17870, BHK69_20395, BHK69_24520, BHK69_25455, fabG, BHK69_29530.
  (3R)-3-Hydroxyoctadecanoyl-[acyl-carrier protein] => (2E)-Octadecenoyl-[acp]. (3R)-3-Hydroxyoctadecanoyl-[acyl-carrier protein] <=> (2E)-Octadecenoyl-[acp] + H2O (R07764, EC 2.3.1.-, 4.2.1.-). Catalysed by 3-hydroxyacyl-[acyl-carrier-protein] dehydratase: BHK69_04295, BHK69_20200.
  (2E)-Octadecenoyl-[acp] => Octadecanoyl-[acyl-carrier protein]. (2E)-Octadecenoyl-[acp] + NADH + H+ <=> Octadecanoyl-[acyl-carrier protein] + NAD+ (R07765, EC 1.3.1.9). Catalysed by enoyl-[acyl-carrier protein] reductase I: BHK69_07725, BHK69_27675.
  Links Stearoyl-CoA and Oleoyl-CoA. Stearoyl-CoA + 2 Ferrocytochrome b5 + Oxygen + 2 H+ <=> Oleoyl-CoA + 2 Ferricytochrome b5 + 2 H2O (R02222, EC 1.14.19.1). Catalysed by stearoyl-CoA desaturase (Delta-9 desaturase): BHK69_18190.

[Modules complete in this genome]
  beta-Oxidation, acyl-CoA synthesis (M00086)
  Fatty acid biosynthesis, initiation (M00082)
  Fatty acid biosynthesis, elongation (M00083)
  beta-Oxidation (M00087)
